One subsystem of KBase model GCF_000092245.1, a genome-scale metabolic model of Arcobacter nitrofigilis DSM 7299: 3 reactions and 7 genes.
The model file names no subsystems; reactions are grouped by the subsystem or pathway that their identifiers have in BiGG, VMH, KEGG or MetaCyc, so a group may be only a fragment of its pathway.

1. Glutathione:hydrogen-peroxide oxidoreductase, EC 1.11.1.9
   H2O2 + 2 GSH -> 2 H2O + Oxidized glutathione  (cytosol)
   Genes: ARNIT_RS01915

2. glutathione gamma-glutamylaminopeptidase, EC 2.3.2.2, 3.4.19.13
   H2O + GSH <-> L-Glutamate + Cys-Gly  (cytosol)
   Genes: ARNIT_RS00995

3. L-cysteinylglycine dipeptidase, EC 3.4.11.1, 3.4.11.2, 3.4.11.23
   H2O + Cys-Gly <-> Glycine + L-Cysteine  (cytosol)
   Genes: ARNIT_RS05620 or (ARNIT_RS04740 and ARNIT_RS14120) or ARNIT_RS03740 or ARNIT_RS08055

Subsystem: Glutathione metabolism